SRR9206178.asm1 (Gibbons-Lab/2021_microbiome_course_data): Cofactor and Prosthetic Group Biosynthesis
Organism: an organism or community that the file does not name
128 reactions and 113 genes.
The model file names no subsystems; reactions are grouped by the subsystem or pathway that their identifiers have in BiGG, VMH, KEGG or MetaCyc, so a group may be only a fragment of its pathway.

- Chorismate + L-Glutamine -> 4-amino-4-deoxychorismate + L-Glutamate in the cytosol. 4-amino-4-deoxychorismate synthase (EC 2.6.1.85), encoded by k141_17_411 or k141_17_76 or k141_17_77 or (k141_17_411 and k141_17_76) or (k141_17_76 and k141_17_77).
- 4-amino-4-deoxychorismate -> 4-Aminobenzoate + H+ + Pyruvate in the cytosol. 4-aminobenzoate synthase (EC 4.1.3.38), encoded by k141_17_411.
- 4-Aminobenzoate + 6-hydroxymethyl-dihydropterin pyrophosphate -> Dihydropteroate + Diphosphate in the cytosol. Dihydropteroate synthase (EC 2.5.1.15), encoded by k141_13_271.
- ATP + Dihydropteroate + L-Glutamate -> ADP + 7,8-Dihydrofolate + H+ + Phosphate in the cytosol. Dihydrofolate synthase (EC 6.3.2.12, 6.3.2.17), encoded by k141_30_94.
- 7,8-Dihydrofolate + H+ + NADPH <-> NADP+ + 5,6,7,8-Tetrahydrofolate in the cytosol. Dihydrofolate reductase (EC 1.5.1.3), encoded by k141_25_17 or k141_58_269 or k141_58_270.
- Glyceraldehyde 3-phosphate + H+ + Pyruvate -> CO2 + 1-deoxy-D-xylulose 5-phosphate in the cytosol. 1-deoxy-D-xylulose 5-phosphate synthase (EC 2.2.1.7), encoded by k141_32_192 or k141_57_23.
- 1-deoxy-D-xylulose 5-phosphate + H+ + NADPH -> 2-C-methyl-D-erythritol 4-phosphate + NADP+ in the cytosol. 1-deoxy-D-xylulose reductoisomerase (EC 1.1.1.267), encoded by k141_58_236.
- 2-C-methyl-D-erythritol 4-phosphate + CTP + H+ -> 4-(cytidine 5'-diphospho)-2-C-methyl-D-erythritol + Diphosphate in the cytosol. 2-C-methyl-D-erythritol 4-phosphate cytidylyltransferase (EC 2.7.7.60), encoded by k141_41_121 or k141_43_34.
- 4-(cytidine 5'-diphospho)-2-C-methyl-D-erythritol + ATP -> 2-phospho-4-(cytidine 5'-diphospho)-2-C-methyl-D-erythritol + ADP + H+ in the cytosol. 4-(cytidine 5'-diphospho)-2-C-methyl-D-erythritol kinase (EC 2.7.1.148), encoded by k141_17_145.
- 2-phospho-4-(cytidine 5'-diphospho)-2-C-methyl-D-erythritol -> 2-C-methyl-D-erythritol 2,4-cyclodiphosphate + CMP in the cytosol. 2-C-methyl-D-erythritol 2,4-cyclodiphosphate synthase (EC 4.6.1.12), encoded by k141_41_121.
- 2-C-methyl-D-erythritol 2,4-cyclodiphosphate + NADH -> 1-hydroxy-2-methyl-2-(E)-butenyl 4-diphosphate + H2O + NAD+ in the cytosol. 2C-methyl-D-erythritol 2,4 cyclodiphosphate dehydratase, encoded by k141_6_31.
- 1-hydroxy-2-methyl-2-(E)-butenyl 4-diphosphate + H+ + NADH -> Dimethylallyl diphosphate + H2O + NAD+ in the cytosol. 1-hydroxy-2-methyl-2-(E)-butenyl 4-diphosphate reductase (dmpp) (EC 1.17.1.2), encoded by k141_42_67 or k141_58_282.
- Dimethylallyl diphosphate + Isopentenyl diphosphate -> Geranyl diphosphate + Diphosphate in the cytosol. Dimethylallyltranstransferase (EC 2.5.1.1), encoded by k141_58_279 or k141_9_17.
- Geranyl diphosphate + Isopentenyl diphosphate -> Farnesyl diphosphate + Diphosphate in the cytosol. Geranyltranstransferase (EC 2.5.1.10), encoded by k141_13_318 or k141_58_279 or k141_9_17.
- Farnesyl diphosphate + 5 Isopentenyl diphosphate -> All-trans-Octaprenyl diphosphate + 5 Diphosphate in the cytosol. Octaprenyl pyrophosphate synthase (EC 2.5.1.90), encoded by k141_9_17.
- 1,4-Dihydroxy-2-naphthoate + H+ + All-trans-Octaprenyl diphosphate -> 2-Demethylmenaquinol 8 + CO2 + Diphosphate in the cytosol. 1,4-dihydroxy-2-naphthoate octaprenyltransferase (EC 2.5.1.74), encoded by k141_58_247.
- 2-Demethylmenaquinol 8 + S-Adenosyl-L-methionine -> S-Adenosyl-L-homocysteine + H+ + Menaquinol 8 in the cytosol. S-adenosylmethione:2-demthylmenaquinole methyltransferase (menaquinone 8) (EC 2.1.1.163), encoded by k141_32_231.
- Farnesyl diphosphate + 8 Isopentenyl diphosphate + H+ -> 8 Diphosphate + Undecaprenyl diphosphate in the cytosol. Undecaprenyl diphosphate synthase (EC 2.5.1.31), encoded by k141_13_318 or (k141_13_318 and k141_9_17).
- 1-hydroxy-2-methyl-2-(E)-butenyl 4-diphosphate + H+ + NADH -> H2O + Isopentenyl diphosphate + NAD+ in the cytosol. 1-hydroxy-2-methyl-2-(E)-butenyl 4-diphosphate reductase (ipdp) (EC 1.17.1.2), encoded by k141_42_67 or k141_58_282.
- 1-deoxy-D-xylulose 5-phosphate + NAD+ + O-Phospho-4-hydroxy-L-threonine -> CO2 + 2 H2O + H+ + NADH + Pyridoxine 5'-phosphate + Phosphate in the cytosol. Pyridoxine 5'-phosphate synthase, encoded by k141_42_32 or k141_43_39 or (k141_42_32 and k141_43_39).
- O2 + Pyridoxine 5'-phosphate -> Hydrogen peroxide + Pyridoxal 5'-phosphate in the cytosol. Pyridoxine 5'-phosphate oxidase (EC 1.4.3.5), encoded by k141_29_68.
- D-Alanine + Pyridoxal 5'-phosphate -> Pyridoxamine 5'-phosphate + Pyruvate in the cytosol. D-alanine transaminase, encoded by k141_17_502.
- H2O + Pyridoxamine 5'-phosphate -> Phosphate + Pyridoxamine in the cytosol. Hypothetical enyme (EC 3.1.3.74), no gene assigned.
- ATP + Pyridoxamine -> ADP + H+ + Pyridoxamine 5'-phosphate in the cytosol. Pyridoxamine kinase (EC 2.7.1.35), encoded by k141_58_143.
- H2O + O2 + Pyridoxamine 5'-phosphate -> Hydrogen peroxide + Ammonium + Pyridoxal 5'-phosphate in the cytosol. Pyridoxamine 5'-phosphate oxidase (EC 1.4.3.5), encoded by k141_29_68.
- L-Alanine + Pyridoxal 5'-phosphate -> Pyridoxamine 5'-phosphate + Pyruvate in the cytosol. Alanine transaminase, encoded by k141_17_502.
- H2O + Pyridoxal 5'-phosphate -> Phosphate + Pyridoxal in the cytosol. Pyridoxal 5-phosphate phosphatase (EC 3.1.3.74), encoded by k141_13_37.
- H2O + Pyridoxine 5'-phosphate -> Phosphate + Pyridoxine in the cytosol. Pyridoxine 5-phosphate phosphatase (EC 3.1.3.74), encoded by k141_13_37.
- ATP + Pyridoxine -> ADP + H+ + Pyridoxine 5'-phosphate in the cytosol. Pyridoxine kinase (EC 2.7.1.35), encoded by k141_58_143.
- ATP + L-Cysteine + 1-deoxy-D-xylulose 5-phosphate + L-Tyrosine -> 4-Hydroxy-benzyl alcohol + 4-Methyl-5-(2-phosphoethyl)-thiazole + L-Alanine + AMP + CO2 + H2O + H+ + Diphosphate in the cytosol. Thiazole phosphate synthesis, encoded by k141_13_104 or k141_17_188 or k141_17_192 or k141_58_403 or (k141_13_104 and k141_17_188) or (k141_17_188 and k141_17_189 and k141_17_192) or (k141_17_188 and k141_17_189 and k141_17_192 and k141_17_194) or (k141_17_188 and k141_17_189 and k141_17_192 and k141_43_35).
- 2-Methyl-4-amino-5-hydroxymethylpyrimidine diphosphate + 4-Methyl-5-(2-phosphoethyl)-thiazole + H+ -> Diphosphate + Thiamin monophosphate in the cytosol. Thiamine-phosphate diphosphorylase (EC 2.5.1.3), encoded by k141_17_193 or k141_17_393.
- ATP + Thiamin monophosphate -> ADP + Thiamine diphosphate in the cytosol. Thiamine-phosphate kinase (EC 2.7.4.16), encoded by k141_27_5.
- 2-Oxoglutarate + H+ + Thiamine diphosphate -> CO2 + Succinate semialdehyde-thiamin diphosphate anion in the cytosol. 2-oxoglutarate decarboxylase (EC 4.1.1.71), encoded by k141_29_150.
- Isochorismate + Succinate semialdehyde-thiamin diphosphate anion -> 2-Succinyl-6-hydroxy-2,4-cyclohexadiene-1-carboxylate + Pyruvate + Thiamine diphosphate in the cytosol. 2-succinyl-6-hydroxy-2,4-cyclohexadiene 1-carboxylate synthase, encoded by k141_29_150.
- 2-Succinyl-6-hydroxy-2,4-cyclohexadiene-1-carboxylate -> H2O + O-Succinylbenzoate in the cytosol. O-succinylbenzoate-CoA synthase (EC 4.2.1.113), no gene assigned.
- ATP + CoA + O-Succinylbenzoate -> AMP + Diphosphate + O-Succinylbenzoyl-CoA in the cytosol. O-succinylbenzoate-CoA ligase (EC 6.2.1.26), encoded by k141_23_51 or k141_29_89.
- H+ + O-Succinylbenzoyl-CoA -> 1,4-dihydroxy-2-napthoyl-CoA + H2O in the cytosol. 1,4-dihydroxy-2-napthoyl-CoA synthase, encoded by k141_29_148.
- 1,4-dihydroxy-2-napthoyl-CoA + H2O -> CoA + 1,4-Dihydroxy-2-naphthoate + H+ in the cytosol. 1,4-dihydroxy-2-napthoyl-CoA thioesterase, encoded by k141_29_152.
- O-Succinylbenzoyl-CoA -> CoA + 1,4-Dihydroxy-2-naphthoate in the cytosol. Naphthoate synthase (EC 4.1.3.36), encoded by k141_29_148.
- H2O + Thiamine diphosphate -> H+ + Phosphate + Thiamin monophosphate in the cytosol. Thiamin pyrophosphatase (EC 3.6.1.-, 3.6.1.15), encoded by k141_4_77.
- L-Alanine + H+ + Pimeloyl-CoA <-> 8-Amino-7-oxononanoate + CO2 + CoA in the cytosol. 8-amino-7-oxononanoate synthase (EC 2.3.1.47), encoded by k141_17_315 or k141_17_761 or k141_30_108 or k141_51_51.
- 8-Amino-7-oxononanoate + S-Adenosyl-L-methionine <-> S-Adenosyl-4-methylthio-2-oxobutanoate + 7,8-Diaminononanoate in the cytosol. Adenosylmethionine-8-amino-7-oxononanoate transaminase (EC 2.6.1.62), encoded by k141_51_52.
- ATP + CO2 + 7,8-Diaminononanoate -> ADP + Dethiobiotin + 3 H+ + Phosphate in the cytosol. Dethiobiotin synthase (EC 6.3.3.3), encoded by k141_51_49.
- L-Cysteine + Dethiobiotin <-> L-Alanine + Biotin + 2 H+ in the cytosol. Biotin synthase (ala-L producing), encoded by k141_51_52.
- Dethiobiotin + 2 Sulfur <-> Biotin + Hydrogen sulfide in the cytosol. Biotin synthase (EC 2.8.1.6), encoded by k141_51_52.
- S-Adenosyl-L-methionine + Dethiobiotin + Sulfur -> Biotin + 5'-Deoxyadenosine + H+ + L-Methionine in the cytosol. Biotin synthase (EC 2.8.1.6), encoded by k141_51_52.
- 5'-Deoxyadenosine + H2O -> 5'-deoxyribose + Adenine in the cytosol. 5'-deoxyadenosine nuclosidase, no gene assigned.
- 2 S-Adenosyl-L-methionine + Dethiobiotin + Sulfur -> Biotin + 2 5'-Deoxyadenosine + 2 L-Methionine in the cytosol. DTBTST, encoded by k141_51_52.
- ATP + L-Glutamate + TRNA (Glu) -> AMP + L-Glutamyl-tRNA(Glu) + Diphosphate in the cytosol. Glutamyl-tRNA synthetase (EC 6.1.1.17, 6.1.1.24), encoded by k141_30_22 or k141_57_62.
- L-Glutamyl-tRNA(Glu) + H+ + NADPH -> L-Glutamate 1-semialdehyde + NADP+ + TRNA (Glu) in the cytosol. Glutamyl-tRNA reductase (EC 1.2.1.70), no gene assigned.
- L-Glutamate 1-semialdehyde <-> 5-Amino-4-oxopentanoate in the cytosol. Glutamate-1-semialdehyde aminotransferase (EC 5.4.3.8), encoded by k141_58_436.
- 2 5-Amino-4-oxopentanoate -> 2 H2O + H+ + Porphobilinogen in the cytosol. Porphobilinogen synthase (EC 4.2.1.24), no gene assigned.
- H2O + 4 Porphobilinogen -> Hydroxymethylbilane + 4 Ammonium in the cytosol. Hydroxymethylbilane synthase (EC 2.5.1.61, 4.3.1.8), no gene assigned.
- Hydroxymethylbilane -> H2O + Uroporphyrinogen III in the cytosol. Uroporphyrinogen-III synthase (EC 4.2.1.75), encoded by k141_17_202.
- 2 S-Adenosyl-L-methionine + Uroporphyrinogen III -> 2 S-Adenosyl-L-homocysteine + Dihydrosirohydrochlorin + H+ in the cytosol. Uroporphyrinogen methyltransferase (EC 2.1.1.107), encoded by k141_17_202.
- Dihydrosirohydrochlorin + NAD+ -> H+ + NADH + Sirohydrochlorin in the cytosol. Sirohydrochlorin dehydrogenase (NAD) (EC 1.3.1.76), encoded by k141_17_202.
- Fe2+ + Sirohydrochlorin -> 3 H+ + Siroheme in the cytosol. Sirohydrochlorin ferrochelatase (EC 4.99.1.4), encoded by k141_17_202.
- 4 H+ + Uroporphyrinogen III -> 4 CO2 + Coproporphyrinogen III in the cytosol. Uroporphyrinogen decarboxylase (uroporphyrinogen III) (EC 4.1.1.37), no gene assigned.
- Coproporphyrinogen III + 2 H+ + O2 -> 2 CO2 + 2 H2O + Protoporphyrinogen IX in the cytosol. Coproporphyrinogen oxidase (O2 required) (EC 1.3.3.3), encoded by k141_17_844 or k141_58_380.
- 1.5 O2 + Protoporphyrinogen IX -> 3 H2O + Protoporphyrin in the cytosol. Protoporphyrinogen oxidase (aerobic) (EC 1.3.3.4), encoded by k141_13_321.
- Fe2+ + Protoporphyrin -> 2 H+ + Protoheme in the cytosol. Ferrochelatase (EC 4.99.1.1), encoded by k141_17_490.
- 2 S-Adenosyl-L-methionine + Coproporphyrinogen III -> 2 CO2 + 2 5'-Deoxyadenosine + 2 L-Methionine + Protoporphyrinogen IX in the cytosol. Oxygen Independent coproporphyrinogen-III oxidase (EC 1.3.98.3, 1.3.99.22), encoded by k141_17_805 or k141_17_844 or k141_58_380.
- L-Glutamate + 2-Oxo-3-hydroxy-4-phosphobutanoate <-> 2-Oxoglutarate + O-Phospho-4-hydroxy-L-threonine in the cytosol. O-Phospho-4-hydroxy-L-threonine:2-oxoglutarate aminotransferase (EC 2.6.1.52), encoded by k141_17_719.
- 2-Oxoglutarate + H+ + Isochorismate -> 2-succinyl-5-enolpyruvyl-6-hydroxy-3-cyclohexene-1-carboxylate + CO2 in the cytosol. 2-succinyl-5-enolpyruvyl-6-hydroxy-3-cyclohexene-1-carboxylate synthase (EC 2.2.1.9), encoded by k141_29_150.
- 2-succinyl-5-enolpyruvyl-6-hydroxy-3-cyclohexene-1-carboxylate -> 2-Succinyl-6-hydroxy-2,4-cyclohexadiene-1-carboxylate + Pyruvate in the cytosol. 2-succinyl-6-hydroxy-2,4-cyclohexadiene 1-carboxylate synthase (EC 4.2.99.20), encoded by k141_29_150.
- H2O + O-Phospho-4-hydroxy-L-threonine -> 4-Hydroxy-L-threonine + Phosphate in the cytosol. 4-Hydroxy-L-threonine synthase (EC 4.2.3.1), encoded by k141_13_408.
- 4-Hydroxy-L-threonine + ATP -> ADP + H+ + O-Phospho-4-hydroxy-L-threonine in the cytosol. 4-Hydroxy-L-threonine kinase (EC 2.7.1), no gene assigned.
- Adenosyl cobinamide + ATP -> Adenosyl cobinamide phosphate + ADP + H+ in the cytosol. Adenosyl cobinamide kinase (EC 2.7.1.156), encoded by k141_17_254.
- 2-Demethylmenaquinone 8 + S-Adenosyl-L-methionine -> S-Adenosyl-L-homocysteine + H+ + Menaquinone 8 in the cytosol. S-adenosylmethione:2-demethylmenaquinone methyltransferase, encoded by k141_32_231.
- L-Aspartate + Menaquinone 8 -> H+ + Iminoaspartate + Menaquinol 8 in the cytosol. L-aspartate oxidase, encoded by k141_4_52.
- Dihydroxyacetone phosphate + Iminoaspartate -> 2 H2O + Phosphate + Quinolinate in the cytosol. Quinolinate synthase (EC 2.5.1.72), encoded by k141_4_75.
- 2 H+ + 5-Phospho-alpha-D-ribose 1-diphosphate + Quinolinate -> CO2 + Nicotinate D-ribonucleotide + Diphosphate in the cytosol. Nicotinate-nucleotide diphosphorylase (carboxylating) (EC 2.4.2.19), encoded by k141_29_53.
- 5-amino-1-(5-phospho-D-ribosyl)imidazole + H2O + NAD+ -> 4-Amino-2-methyl-5-phosphomethylpyrimidine + 2 Formate + 3 H+ + NADH in the cytosol. 4-amino-2-methyl-5-phosphomethylpyrimidine synthetase, encoded by k141_17_191.
- 4-Amino-2-methyl-5-phosphomethylpyrimidine + ATP -> 2-Methyl-4-amino-5-hydroxymethylpyrimidine diphosphate + ADP in the cytosol. Phosphomethylpyrimidine kinase (EC 2.7.4.7), encoded by k141_17_393 or k141_58_143.
- L-Aspartate + H+ -> Beta-Alanine + CO2 in the cytosol. Aspartate 1-decarboxylase (EC 4.1.1.11, 4.1.1.15), encoded by k141_13_268 or k141_42_99.
- Beta-Alanine + ATP + (R)-Pantoate -> AMP + H+ + (R)-Pantothenate + Diphosphate in the cytosol. Pantothenate synthase (EC 6.3.2.1), encoded by k141_42_100.
- ATP + (R)-Pantothenate -> D-4'-Phosphopantothenate + ADP + H+ in the cytosol. Pantothenate kinase (EC 2.7.1.33), no gene assigned.
- D-4'-Phosphopantothenate + CTP + L-Cysteine -> N-((R)-4-Phosphopantothenoyl)-L-cysteine + CMP + H+ + Diphosphate in the cytosol. Phosphopantothenate-cysteine ligase (EC 6.3.2.5), encoded by k141_30_99.
- N-((R)-4-Phosphopantothenoyl)-L-cysteine + H+ -> CO2 + Pantetheine 4'-phosphate in the cytosol. Phosphopantothenoylcysteine decarboxylase (EC 4.1.1.36), encoded by k141_30_99.
- ATP + H+ + Pantetheine 4'-phosphate -> Dephospho-CoA + Diphosphate in the cytosol. Pantetheine-phosphate adenylyltransferase (EC 2.7.7.3), encoded by k141_4_115.
- ATP + Dephospho-CoA -> ADP + CoA + H+ in the cytosol. Dephospho-CoA kinase (EC 2.7.1.24), encoded by k141_29_254.
- L-Aspartate + Ubiquinone-8 -> H+ + Iminoaspartate + Ubiquinol-8 in the cytosol. L-aspartate oxidase, encoded by k141_4_52.
- L-Aspartate + Fumarate -> H+ + Iminoaspartate + Succinate in the cytosol. L-aspartate oxidase (EC 1.5.99), encoded by k141_4_52.
- L-Aspartate + O2 -> Hydrogen peroxide + H+ + Iminoaspartate in the cytosol. L-aspartate oxidase (EC 1.4.3.16), encoded by k141_4_52.
- ATP + CoA + Pimelate -> AMP + Pimeloyl-CoA + Diphosphate in the cytosol. 6-carboxyhexanoate-CoA ligase (EC 6.2.1.14), no gene assigned.
- D-Ribulose 5-phosphate -> 3,4-dihydroxy-2-butanone 4-phosphate + Formate in the cytosol. 3,4-Dihydroxy-2-butanone-4-phosphate synthase (EC 4.1.99.12), encoded by k141_13_392 or k141_40_85.
- 4-(1-D-Ribitylamino)-5-aminouracil + 3,4-dihydroxy-2-butanone 4-phosphate -> 6,7-Dimethyl-8-(1-D-ribityl)lumazine + 2 H2O + Phosphate in the cytosol. Riboflavin synthase (EC 2.5.1.78, 2.5.1.9), encoded by k141_30_15 or k141_42_147 or (k141_30_15 and k141_42_147).
- 2 6,7-Dimethyl-8-(1-D-ribityl)lumazine -> 4-(1-D-Ribitylamino)-5-aminouracil + Riboflavin C17H20N4O6 in the cytosol. Riboflavin synthase (EC 2.5.1.9), encoded by k141_30_15 or k141_42_147 or (k141_30_15 and k141_42_147).
- ATP + Riboflavin C17H20N4O6 -> ADP + FMN C17H19N4O9P + H+ in the cytosol. Riboflavin kinase (EC 2.7.1.26), encoded by k141_6_12.
- ATP + FMN C17H19N4O9P + H+ -> FAD + Diphosphate in the cytosol. FMN adenylyltransferase (EC 2.7.7.2), encoded by k141_6_12.
- FMN C17H19N4O9P + H+ + NADPH -> Reduced FMN + NADP+ in the cytosol. FMN reductase (EC 1.5.1.-, 1.5.1.38, 1.5.1.39), encoded by k141_17_62 or k141_33_43.
- ATP + 1-deoxy-D-xylulose -> ADP + 1-deoxy-D-xylulose 5-phosphate + H+ in the cytosol. 1-Deoxy-D-xylulose kinase (EC 2.7.1), encoded by k141_17_391.
- D-Erythrose 4-phosphate + H2O + NAD+ <-> 4-Phospho-D-erythronate + 2 H+ + NADH in the cytosol. Erythrose 4-phosphate dehydrogenase (EC 1.2.1.72), encoded by k141_42_137.
- 4-Phospho-D-erythronate + NAD+ <-> H+ + NADH + 2-Oxo-3-hydroxy-4-phosphobutanoate in the cytosol. Erythronate 4-phosphate (4per) dehydrogenase (EC 1.1.1.290), encoded by k141_13_59 or k141_29_63.
- ATP + GDP -> AMP + H+ + Guanosine 3',5'-bis(diphosphate) in the cytosol. GDP diphosphokinase (EC 2.7.6.5), encoded by k141_17_538 or k141_32_93.
- H2O + Guanosine 3',5'-bis(diphosphate) -> GDP + Diphosphate in the cytosol. Guanosine-3',5'-bis(diphosphate) 3'-diphosphatase (EC 3.1.7.2), encoded by k141_32_93 or k141_42_62.
- Oxidized glutathione + H+ + NADPH <-> 2 Reduced glutathione + NADP+ in the cytosol. Glutathione oxidoreductase (EC 1.8.1.7), encoded by k141_13_371 or k141_29_33.
- Reduced glutathione + H2O -> Cys Gly + L-Glutamate in the periplasm. Glutathione hydralase (periplasmic) (EC 3.4.19.13), no gene assigned.
- GTP + H2O -> 2-Amino-4-hydroxy-6-(erythro-1,2,3-trihydroxypropyl)dihydropteridine triphosphate + Formate + H+ in the cytosol. GTP cyclohydrolase I (EC 3.5.4.16), encoded by k141_43_26.
- 2-Amino-4-hydroxy-6-(erythro-1,2,3-trihydroxypropyl)dihydropteridine triphosphate + H2O -> Dihydroneopterin monophosphate + H+ + Diphosphate in the cytosol. Dihydroneopterin triphosphate pyrophosphatase (EC 3.6.1.67), encoded by k141_17_705 or k141_30_151 or k141_33_76.
- Dihydroneopterin monophosphate + H2O -> Dihydroneopterin + Phosphate in the cytosol. Dihydroneopterin monophosphate dephosphorylase (EC 3.6.1.-), encoded by k141_15_8 or k141_17_705 or k141_33_76.
- Dihydroneopterin <-> 6-hydroxymethyl dihydropterin + Glycolaldehyde in the cytosol. Dihydroneopterin aldolase reversible (EC 4.1.2.25), encoded by k141_30_319 or k141_58_363.
- 6-hydroxymethyl dihydropterin + ATP -> 6-hydroxymethyl-dihydropterin pyrophosphate + AMP + H+ in the cytosol. 6-hydroxymethyl-dihydropterin pyrophosphokinase (EC 2.7.6.3), encoded by k141_13_271 or k141_4_20.
- GTP + 3 H2O -> 2,5-Diamino-6-(ribosylamino)-4-(3H)-pyrimidinone 5'-phosphate + Formate + 2 H+ + Diphosphate in the cytosol. GTP cyclohydrolase II (25drapp) (EC 3.5.4.25), encoded by k141_13_392.
- 2,5-Diamino-6-(ribosylamino)-4-(3H)-pyrimidinone 5'-phosphate + H2O + H+ -> 5-Amino-6-(5'-phosphoribosylamino)uracil + Ammonium in the cytosol. Diaminohydroxyphosphoribosylaminopryrimidine deaminase (25drapp) (EC 3.5.4.26), encoded by k141_13_320.
- 5-Amino-6-(5'-phosphoribosylamino)uracil + H+ + NADPH -> 5-Amino-6-(5'-phosphoribitylamino)uracil + NADP+ in the cytosol. 5-amino-6-(5-phosphoribosylamino)uracil reductase (EC 1.1.1.193), encoded by k141_13_320.
- 5-Amino-6-(5'-phosphoribitylamino)uracil + H2O -> 4-(1-D-Ribitylamino)-5-aminouracil + Phosphate in the cytosol. Pyrimidine phosphatase (EC 3.1.3.-, 3.1.3.104), encoded by k141_42_114 or (k141_30_15 and k141_42_147).
- ATP + GTP -> AMP + Guanosine 3'-diphosphate 5'-triphosphate + H+ in the cytosol. GTP diphosphokinase (EC 2.7.6.5), encoded by k141_17_538 or k141_32_93.
- Guanosine 3'-diphosphate 5'-triphosphate + H2O -> GTP + Diphosphate in the cytosol. Guanosine 3'-diphosphate 5'-triphosphate 3'-diphosphatase (EC 3.1.7.2), encoded by k141_32_93 or k141_42_62.
- 4-Methyl-5-(2-hydroxyethyl)-thiazole + ATP -> 4-Methyl-5-(2-phosphoethyl)-thiazole + ADP + H+ in the cytosol. Hydroxyethylthiazole kinase (EC 2.7.1.50), encoded by k141_17_193 or k141_43_35 or k141_58_403.
- 4-Amino-5-hydroxymethyl-2-methylpyrimidine + ATP -> 4-Amino-2-methyl-5-phosphomethylpyrimidine + ADP + H+ in the cytosol. Hydroxymethylpyrimidine kinase (ATP) (EC 2.7.1.49), encoded by k141_17_393.
- Chorismate <-> Isochorismate in the cytosol. Isochorismate synthase (EC 5.4.4.2), encoded by k141_29_150 or k141_29_151.
- ATP + Lipoate + H+ -> Lipoyl-AMP + Diphosphate in the cytosol. Lipoate-ATP adenylate transferase (EC 2.7.7.63, 6.3.1.20), encoded by k141_51_67.
- Lipoyl-AMP -> AMP + Lipoate (protein bound) in the cytosol. Lipoyl-adenylate protein ligase, encoded by k141_51_67.
- 3-Methyl-2-oxobutanoate + H2O + 5,10-Methylenetetrahydrofolate -> 2-Dehydropantoate + 5,6,7,8-Tetrahydrofolate in the cytosol. 3-methyl-2-oxobutanoate hydroxymethyltransferase (EC 2.1.2.11), encoded by k141_17_542.
- 2-Dehydropantoate + H+ + NADPH -> NADP+ + (R)-Pantoate in the cytosol. 2-dehydropantoate 2-reductase (EC 1.1.1.169), encoded by k141_58_292.
- H2O + NAD+ -> AMP + 2 H+ + NMN in the cytosol. NAD diphosphatase (EC 3.6.1.22, 3.6.1.9), encoded by k141_17_290 or k141_17_388 or k141_29_35.
- ATP + H+ + NMN -> NAD+ + Diphosphate in the cytosol. Nicotinamide-nucleotide adenylyltransferase (EC 2.7.7.1, 2.7.7.18), encoded by k141_58_245.
- H2O + NMN -> Ammonium + Nicotinate D-ribonucleotide in the cytosol. Nicotinamide-nucleotide amidase (EC 3.5.1.42), encoded by k141_17_262.
- ATP + NAD+ -> ADP + H+ + NADP+ in the cytosol. NAD kinase (EC 2.7.1.23), encoded by k141_43_40.
- H2O + NAD+ -> ADPribose + H+ + Nicotinamide in the cytosol. NAD nucleosidase (EC 3.2.2.5, 3.2.2.6, 3.5.1.-), no gene assigned.
- ATP + Deamino-NAD+ + Ammonium -> AMP + H+ + NAD+ + Diphosphate in the cytosol. NAD synthase (nh3) (EC 6.3.1.5, 6.3.5.1), encoded by k141_30_256.
- ATP + H2O + Nicotinate + 5-Phospho-alpha-D-ribose 1-diphosphate -> ADP + Nicotinate D-ribonucleotide + Phosphate + Diphosphate in the cytosol. Nicotinic acid mononucleotide pyrophosphorylase (EC 6.3.4.21), encoded by k141_58_85.
- ATP + N Ribosylnicotinamide -> ADP + H+ + NMN in the cytosol. Ribosylnicotinamide kinase (EC 2.7.1.22), no gene assigned.
- H+ + L-Threonine O-3-phosphate -> D-1-Aminopropan-2-ol O-phosphate + CO2 in the cytosol. L threonine phosphate decarboxylase (EC 4.1.1.81), encoded by k141_17_249 or k141_46_6.
- S-Adenosyl-L-methionine + NADPH + L-Tyrosine -> P-Cresol + 5'-Deoxyadenosine + Dehydroglycine + H+ + L-Methionine + NADP+ in the cytosol. Tyrosine lyase (EC 4.1.99.19), encoded by k141_17_192.
- 2 [4Fe-4S] iron-sulfur cluster + Hydrogen peroxide + 2 H+ -> 2 [3Fe-4S] damaged iron-sulfur cluster + 2 Iron (Fe3+) + 2 H2O in the cytosol. Iron-sulfur cluster damage (peroxide, spontaneous), spontaneous (no gene).
- [3Fe-4S] damaged iron-sulfur cluster + Fe2+ -> [4Fe-4S] iron-sulfur cluster in the cytosol. Iron-sulfur cluster repair, encoded by k141_58_68.